Arginine and proline metabolism in Cutibacterium acnes HL002PA2
Subsystem of AGORA2 Cutibacterium acnes HL002PA2, a genome-scale metabolic model of Cutibacterium acnes HL002PA2, version 2.01. It holds 27 reactions and 32 genes.

1. 1-Pyrroline-4-hydroxy-2-carboxylate aminohydrolase (decyclizing), EC 3.5.4.22
   1-Pyrroline-4-hydroxy-2-carboxylate + H2O + H+ ⇌ 2,5-Dioxopentanoate + Ammonium  (cytosol)
   Genes: WP_002514517.1 or HMPREF9614_RS04840
   MetaNetX MNXR93752

2. 5-deoxyadenosine nuclosidase
   5-Deoxyadenosine + H2O → 5-deoxyribose + Adenine  (cytosol)

3. acetylglutamate kinase, EC 2.7.2.8
   N-acetyl-L-glutamate(2-) + ATP → N-acetyl-L-gamma-glutamyl phosphate(3-) + ADP  (cytosol)
   Genes: 765116.3.1584_19_1.peg
   MetaNetX MNXR382

4. acetylornithine transaminase, EC 2.6.1.11
   N(2)-acetyl-L-ornithine + 2-Oxoglutarate ⇌ 2-acetamido-5-oxopentanoate + L-glutamate  (cytosol)
   Genes: 765116.3.1583_7.peg
   MetaNetX MNXR30610

5. glutamate 5-kinase, EC 2.7.2.11
   ATP + L-glutamate → ADP + L-Glutamate 5-phosphate  (cytosol)
   Genes: 765116.3.2121.peg
   MetaNetX MNXR32778

6. Glutamate-5-semialdehyde dehydrogenase, reversible, EC 1.2.1.41
   L-Glutamate 5-phosphate + H+ + NADPH ⇌ L-Glutamate 5-semialdehyde + NADP+ + phosphate  (cytosol)
   Genes: 765116.3.2120.peg
   MetaNetX MNXR2454

7. L-Ornithine:2-oxo-acid aminotransferase
   2-Oxocarboxylate + Ornithine ⇌ L-Glutamate 5-semialdehyde + H+ + L-2-Amino acid  (cytosol)
   Genes: WP_002515121.1

8. L-ornithine:2-oxoglutarate aminotransferase
   2-Oxoglutarate + Ornithine ⇌ 3,4-Dihydro-2H-Pyrrole-2-carboxylate + L-glutamate + H2O + H+  (cytosol)
   Genes: WP_002515121.1

9. Adenosylmethionine Decarboxylase, EC 4.1.1.50
   S-Adenosyl-L-methionine + H+ → S-Adenosylmethioninamine + CO2  (cytosol)
   Rhea 15984; KEGG R00178; MetaNetX MNXR95455

10. allophanate hydrolase, EC 3.5.1.54
   Allophanate + H2O + 3 H+ → 2 CO2 + 2 Ammonium  (cytosol)
   Genes: (WP_002517224.1 or WP_002517154.1) or (HMPREF9614_RS07000 and HMPREF9614_RS06995)
   MetaNetX MNXR81667

11. L-Arginine:glycine amidinotransferase
   4-Aminobutanoate + L-arginine ⇌ 4-Guanidinobutanoate + Ornithine  (cytosol)
   Genes: HMPREF9614_RS06235 or WP_002516734.1

12. ornithine cyclodeaminase, EC 4.3.1.12
   Ornithine → Ammonium + L-proline  (cytosol)
   Genes: 765116.3.1653.peg
   MetaNetX MNXR83536

13. L-ProlineNADP+ 5-oxidoreductase, EC 1.5.1.2
   NADP+ + L-proline ⇌ 1-Pyrroline-5-carboxylate + 2 H+ + NADPH  (cytosol)
   Genes: WP_002517123.1 or HMPREF9614_RS06845
   MetaNetX MNXR7299

14. L-ProlineNAD+ 5-Oxidoreductase, EC 1.5.1.2, 1.5.99.8
   NAD+ + L-proline → 1-Pyrroline-5-carboxylate + 2 H+ + NADH  (cytosol)
   Genes: HMPREF9614_RS06845 or WP_002517123.1
   Rhea 14108; KEGG R01248; MetaNetX MNXR102303

15. Proline Dehydrogenase, EC 1.5.-.-, 1.5.99.8
   FAD + L-proline → 1-Pyrroline-5-carboxylate + FADH2 + H+  (cytosol)
   Genes: HMPREF9614_RS06860 or HMPREF9614_RS00340
   KEGG R10507; MetaNetX MNXR103187

16. ornithine transaminase, EC 2.6.1.13
   2-Oxoglutarate + Ornithine → L-Glutamate 5-semialdehyde + L-glutamate  (cytosol)
   Genes: WP_002515121.1
   MetaNetX MNXR32050

17. Arginine deiminase, EC 3.5.3.6
   L-arginine + H2O → L-citrulline + Ammonium  (cytosol)
   Genes: (WP_002515158.1 or HMPREF9614_RS00160) or (HMPREF9614_RS00160 or WP_002515158.1)
   MetaNetX MNXR81722

18. Carbamate kinase, EC 2.7.2.2
   ATP + CO2 + Ammonium ⇌ ADP + Carbamoyl phosphate + 2 H+  (cytosol)
   Genes: WP_002515151.1 or HMPREF9614_RS00170
   MetaNetX MNXR81878

19. N-acetylornithine carbamoyltransferase, EC 2.1.3.9
   N(2)-acetyl-L-ornithine + Carbamoyl phosphate → N-Acetyl-L-citrulline + phosphate  (cytosol)
   Genes: HMPREF9614_RS08565 or WP_002546185.1
   MetaNetX MNXR8742

20. Creatinine iminohydrolase
   creatinine + H2O + H+ ⇌ N-Methylhydantoin + Ammonium  (cytosol)
   Genes: HMPREF9614_RS04850

21. L-Erythro-4-Hydroxyglutamate:2-Oxoglutarate Aminotransferase, EC 2.6.1.1
   2-Oxoglutarate + erythro-4-hydroxy-L-glutamate(1-) → 4-hydroxy-2-oxoglutarate(2-) + L-glutamate  (cytosol)
   Genes: HMPREF9614_RS01465 or HMPREF9614_RS12770
   MetaNetX MNXR33771

22. 2-dehydro-3-deoxy-phosphogluconate aldolase, EC 4.1.2.14
   4-hydroxy-2-oxoglutarate(2-) ⇌ glyoxylate + Pyruvate  (cytosol)
   Genes: (HMPREF9614_RS06600 and HMPREF9614_RS06600) or HMPREF9614_RS06600
   MetaNetX MNXR1487

23. gamma-glutamyl-gamma aminobutyric acid dehydrogenase, EC 1.2.1.-
   gamma-glutamyl-gamma-butyraldehyde + H2O + NADP+ ⇌ gamma-glutamyl-gamma aminobutyric acid + 2 H+ + NADPH  (cytosol)
   Genes: HMPREF9614_RS06850 or WP_011183651.1
   MetaNetX MNXR2598

24. Gamma-glutamyl-gamma aminobutyric acid dehydrogenase, NAD, EC 1.2.1.-
   gamma-glutamyl-gamma-butyraldehyde + H2O + NAD+ ⇌ gamma-glutamyl-gamma aminobutyric acid + 2 H+ + NADH  (cytosol)
   Genes: HMPREF9614_RS06850 or WP_011183651.1
   MetaNetX MNXR85589

25. methylthioadenosine nucleosidase, EC 3.2.2.16
   5-Methylthioadenosine + H2O → 5-Methylthio-D-ribose + Adenine  (cytosol)
   Genes: (HMPREF9614_RS02540 or WP_002518978.1) and HMPREF9614_RS02540
   MetaNetX MNXR3638

26. Proline dehydrogenase (trans-4-Hydroxy-L-proline), EC 1.5.99.8
   trans-4-hydroxy-L-proline + FAD ⇌ L-1-Pyrroline-3-hydroxy-5-carboxylate + FADH2 + H+  (cytosol)
   Genes: HMPREF9614_RS06860 or HMPREF9614_RS00340
   MetaNetX MNXR85051

27. Succinylarginine dihydrolase, EC 2.6.1.69
   2 H2O + 2 H+ + N2-Succinyl-L-arginine → CO2 + 2 Ammonium + N2-Succinyl-L-ornithine  (cytosol)
   Genes: WP_002515158.1 or HMPREF9614_RS00160
   MetaNetX MNXR84149

Genes: WP_002514517.1, HMPREF9614_RS04840, 765116.3.1584_19_1.peg, HMPREF9614_RS08565, WP_002546185.1, 765116.3.1583_7.peg, WP_002517224.1, WP_002517154.1, HMPREF9614_RS07000, HMPREF9614_RS06995, HMPREF9614_RS06235, WP_002516734.1, WP_002515158.1, HMPREF9614_RS00160, WP_002515151.1, HMPREF9614_RS00170, HMPREF9614_RS04850, HMPREF9614_RS06600, HMPREF9614_RS01465, HMPREF9614_RS12770, 765116.3.2120.peg, HMPREF9614_RS06850, WP_011183651.1, 765116.3.2121.peg, HMPREF9614_RS02540, WP_002518978.1, WP_002515121.1, 765116.3.1653.peg, WP_002517123.1, HMPREF9614_RS06845, HMPREF9614_RS06860, HMPREF9614_RS00340